Gut microbiome atlas model msp_0062, a genome-scale metabolic model of Odoribacter splanchnicus (metagenomic species pangenome msp_0062): subsystems with one or two reactions
The model file names no subsystems; reactions are grouped by the subsystem or pathway that their identifiers have in BiGG, VMH, KEGG or MetaCyc, so a group may be only a fragment of its pathway.

1. Pyrophosphate phosphohydrolase, EC 3.6.1.1
   H2O + PPi => 2 Phosphate + 2 H+  (cytosol)
Subsystem: (aminomethyl)phosphonate degradation

1. N-(6-Aminohexanoyl)-6-aminohexanoate amidohydrolase, EC 3.5.1.46
   H2O + N-(6-Aminohexanoyl)-6-aminohexanoate <=> 2 Epsilcapramine  (cytosol)
Subsystem: nylon-6 oligomer degradation

1. pyruvate:NAD+ 2-oxidoreductase (CoA-acetylating), EC 1.2.4.1, 1.8.1.4, 2.3.1.12, 1.2.1.51
   NAD + CoA + Pyruvate => NADH + CO2 + Acetyl-CoA  (cytosol)
Subsystem: pyruvate fermentation to acetate and lactate I

1. Superoxide:superoxide oxidoreductase, EC 1.15.1.1
   2 O2- => O2 + H2O2  (cytosol)
Subsystem: superoxide radicals degradation

1. D-Glucose-1-phosphate phosphohydrolase, EC 3.1.3.10
   H2O + Glucose-1-phosphate => Phosphate + D-Glucose + H+  (cytosol)
Subsystem: glucose and glucose-1-phosphate degradation

1. (S)-3-Hydroxy-3-methylglutaryl-CoA acetoacetate-lyase, EC 4.1.3.4
   HMG-CoA <=> Acetyl-CoA + Acetoacetate  (cytosol)
2. Succinyl-CoA:3-oxo-acid CoA-transferase, EC 2.8.3.5
   Succinyl-CoA + Acetoacetate <=> Succinate + Acetoacetyl-CoA  (cytosol)
Subsystem: Synthesis and degradation of ketone bodies

1. GTP 7,8-8,9-dihydrolase, EC 3.5.4.16
   H2O + GTP => Formate + H+ + 7,8-Dihydroneopterin 3'-triphosphate  (cytosol)
Subsystem: superpathway of chorismate metabolism

1. D-Glucose-6-phosphate:NADP+ 1-oxoreductase, EC 1.1.1.49
   NADP + D-glucose-6-phosphate <=> NADPH + H+ + 6-phospho-D-glucono-1-5-lactone  (cytosol)
Subsystem: pentose phosphate pathway (oxidative branch) I

1. D-Glucose:D-fructose oxidoreductase, EC 1.1.99.28
   D-Glucose + D-Fructose => Gluconolactone + Sorbitol  (cytosol)
Subsystem: sorbitol biosynthesis II

1. Propanoate:CoA ligase (AMP-forming), EC 6.2.1.17, 6.2.1.1
   ATP + CoA + H+ + Propionate => PPi + AMP + Propionyl-CoA  (cytosol)
Subsystem: beta-alanine biosynthesis II

1. Phosphoenolpyruvate:glycerone phosphotransferase, EC 2.7.1.121
   Phosphoenolpyruvate + Glycerone => Pyruvate + Glycerone-phosphate  (cytosol)
Subsystem: glycerol degradation V

1. Acetyl-CoA:acetyl-CoA C-acetyltransferase, EC 2.3.1.9, 2.3.1.16
   CoA + 3-Oxohexanoyl-CoA => Acetyl-CoA + Butyryl-CoA  (cytosol)
2. (3R)-3-Hydroxyacyl-CoA:NADP+ oxidoreductase, EC 1.1.1.36
   NADPH + H+ + 3-Oxoacyl-CoA => NADP + (R)-3-Hydroxyacyl-CoA  (cytosol)
Subsystem: Fatty acid elongation

1. D-Arabinose-5-phosphate ketol-isomerase, EC 5.3.1.13
   D-Arabinose5-phosphate <=> D-Ribulose5-phosphate  (cytosol)
Subsystem: superpathway of (Kdo)2-lipid A biosynthesis

1. D-Gluconate:NAD+ 5-oxidoreductase, EC 1.1.1.69
   NADH + H+ + 5-Dehydrogluconate => NAD + GLCN  (cytosol)
2. D-Gluconate:NADP+ 5-oxidoreductase, EC 1.1.1.69
   NADPH + H+ + 5-Dehydrogluconate => NADP + GLCN  (cytosol)
Subsystem: L-idonate degradation

1. ATP:Sedoheptulose 7-phosphate 1-phosphotransferase, EC 2.7.1.11
   ATP + Sedoheptulose7-phosphate => ADP + Sedoheptulose 1,7-bisphosphate  (cytosol)
Subsystem: sedoheptulose bisphosphate bypass

1. L-Aspartate-4-semialdehyde hydro-lyase (adding pyruvate and, EC 4.2.1.52
   Pyruvate + L-Aspartate4-semialdehyde => 2 H2O + H+ + Dihydrodipicolinate  (cytosol)
Subsystem: L-lysine biosynthesis I

1. 3alpha,7alpha,12alpha-Trihydroxy-5beta-cholanate:NAD+, EC 1.1.1.159
   NADH + H+ + 3alpha,12alpha-Dihydroxy-7-oxo-5beta-cholanate => NAD + Cholate  (cytosol)
Subsystem: glycocholate metabolism (bacteria)

1. Hg:NADP+ oxidoreductase, EC 1.16.1.1
   NADP + Hg => NADPH + H+ + Hg2+  (cytosol)
Subsystem: phenylmercury acetate degradation

1. O3-Acetyl-L-serine acetate-lyase (adding hydrogen sulfide), EC 2.5.1.47
   O-Acetyl-L-serine + Selenide <=> Acetate + H+ + Selenocysteine  (cytosol)
Subsystem: superpathway of seleno-compound metabolism

1. D-threo-2,4-diaminopentanoate:NADP+ oxidoreductase(phosphorylating), EC 1.2.1.12, 1.4.1.12
   H2O + NADP + 2,4-Diaminopentanoate <=> NADPH + NH3 + H+ + 2-Amino-4-oxopentanoate  (cytosol)
Subsystem: D-Arginine and D-ornithine metabolism

1. dTDP-4-amino-4,6-dideoxy-D-galactose:2-oxoglutarate aminotransferase, EC 2.6.1.59, 2.6.1.33
   2-Oxoglutarate + dTDP-4-amino-4,6-dideoxy-D-galactose => L-Glutamate + dTDP-4-oxo-6-deoxy-D-glucose  (cytosol)
2. UDP-N-acetylglucosamine:undecaprenylphosphate N-acetylglucosamine -1-phosphate transferase, EC 2.7.8.33
   UDP-N-acetylglucosamine + Undecaprenylphosphate <=> UMP + Undecaprenyl diphospho N-acetyl-glucosamine  (cytosol)
Subsystem: enterobacterial common antigen biosynthesis

1. 3-Ketolactose galactohydrolase, EC 3.2.1.23
   H2O + 3-Ketolactose => beta-D-Glucose + 3-Keto-beta-D-galactose  (cytosol)
Subsystem: lactose degradation II

1. beta-D-Glucosyl-2-coumarinate glucohydrolase, EC 3.2.1.21
   H2O + beta-D-Glucosyl-2-coumarinate => D-Glucose + 2-Coumarinate  (cytosol)
2. S-adenosyl-L-methionine:caffeoyl-CoA 3-O-methyltransferase, EC 2.1.1.104
   S-Adenosyl-L-methionine + 5-Hydroxyferuloyl-CoA <=> S-Adenosyl-homocysteine + H+ + Sinapoyl-CoA  (cytosol)
Subsystem: Phenylpropanoid biosynthesis

1. 6-Hydroxyhexanoate:NADP+ oxidoreductase, EC 1.1.1.2
   NADPH + H+ + 6-Oxohexanoate => NADP + 6-Hydroxyhexanoate  (cytosol)
2. dicarboxylate acyl-coa dehydrogenase (c6:0), EC 1.3.99.-
   FADH2 + 5-Carboxy-2-pentenoyl-CoA => FAD + Adipyl-CoA  (cytosol)
Subsystem: Caprolactam degradation

1. cis-4,5-dihydroxycyclohexa-1(6),2-diene-1,2-dicarboxylate:NAD+, EC 1.3.1.64
   NAD + Phthalate-4,5-cis-dihydrodiol => NADH + H+ + 4,5-Dihydroxyphthalate  (cytosol)
Subsystem: Polycyclic aromatic hydrocarbon degradation

1. UDP-N-acetyl-D-mannosamine:N-acetyl-beta-D-, EC 2.4.1.187
   UDP-N-acetyl-D-mannosamine + Undecaprenyl diphospho N-acetyl-glucosamine <=> UDP + N-Acetyl-beta-D-mannosaminyl-1,4-N-acetyl-D- glucosaminyldiphosphoundecaprenol  (cytosol)
Subsystem: poly(ribitol phosphate) wall teichoic acid biosynthesis I (B. subtilis)

1. (S)-3-Hydroxybutanoyl-CoA:NADP+ oxidoreductase, EC 1.1.1.157
   NADPH + H+ + Acetoacetyl-CoA => NADP + 3-Hydroxybutanoyl-CoA  (cytosol)
Subsystem: acetyl-CoA fermentation to butanoate II

1. FMNH2:NAD+ oxidoreductase, EC 1.5.1.29
   NADH + FMN + H+ => NAD + FMNH2  (cytosol)
2. FMNH2:NADP+ oxidoreductase, EC 1.5.1.29
   NADPH + FMN + H+ => NADP + FMNH2  (cytosol)
Subsystem: Butirosin and neomycin biosynthesis

1. sedoheptulose-7-phosphate:D-glyceraldehyde-3-phosphate, EC 2.2.1.1
   ribose-5-phosphate + Aminofructose 6-phosphate => Sedoheptulose7-phosphate + Iminoerythrose 4-phosphate  (cytosol)
Subsystem: Biosynthesis of ansamycins

1. rxn04480
   H+ + Pyridoxamine phosphate + dTDP 1-ester with (6R)-5,6-dihydro-4-hydroxy-6-methyl-5-oxo-2H-pyran <=> Pyridoxal phosphate + dTDP-3-amino-2,3,6-trideoxy-D-threo-hexopyranos-4-ulose  (cytosol)
Subsystem: Biosynthesis of vancomycin group antibiotics

1. alcohol:NAD+ oxidoreductase, EC 1.1.1.1
   NADH + H+ + 1-Naphthaldehyde => NAD + 1-Naphthalenemethanol  (cytosol)
2. alcohol:NAD+ oxidoreductase, EC 1.1.1.1
   NADH + H+ + 2-Naphthaldehyde => NAD + (2-Naphthyl)methanol  (cytosol)
Subsystem: Naphthalene degradation

1. 1,2-Dihydronaphthalene-1,2-diol dehydrogenase, EC 1.3.1.20
   NADP + 1,2-Dihydronaphthalene-1,2-diol => NADPH + H+ + 1,2-Naphthalenediol  (cytosol)
Subsystem: Metabolism of xenobiotics by cytochrome P450

1. rxn04865, EC 1.1.1.271
   GDP-4-dehydro-D-rhamnose <=> GDP-4-keto-6-L-deoxygalactose  (cytosol)
Subsystem: colanic acid building blocks biosynthesis

1. S-adenosyl-L-methionine:precorrin-1 C-methyltransferase, EC 2.1.1.107
   S-Adenosyl-homocysteine + H+ + Precorrin 2 => S-Adenosyl-L-methionine + Precorrin 1  (cytosol)
2. S-adenosyl-L-methionine:uroporphyrinogen-III C-methyltransferase, EC 2.1.1.107
   S-Adenosyl-homocysteine + H+ + Precorrin 1 => S-Adenosyl-L-methionine + UroporphyrinogenIII  (cytosol)
Subsystem: adenosylcobalamin biosynthesis II (aerobic)

1. formyl-CoA:oxalate CoA-transferase, EC 2.8.3.16
   Oxalate + Formyl-CoA <=> Formate + Oxalyl-CoA  (cytosol)
Subsystem: oxalate degradation II

1. fatty-acid--CoA ligase (tetradecanoate), EC 6.2.1.3
   ATP + CoA + H+ + Myristic acid => PPi + AMP + Myristoyl-CoA  (cytosol)
Subsystem: long-chain fatty acid activation

1. Hydrogen:NAD+ oxidoreductase, EC 1.12.1.2
   NAD + H2 => NADH + H+  (cytosol)
Subsystem: hydrogen oxidation II (aerobic, NAD)

1. GDPmannose:dolichyl-phosphate O-beta-D-mannosyltransferase, EC 2.4.1.83
   GDP-mannose + Dolichyl phosphate <=> GDP + Dolichyl phosphate D-mannose  (cytosol)
Subsystem: N-Glycan biosynthesis

1. S-(5-deoxy-D-ribos-5-yl)-L-homocysteine homocysteine-lyase, EC 4.4.1.21
   S-Ribosylhomocysteine => Homocysteine + 4-5-dihydroxy-2-3-pentanedione  (cytosol)
Subsystem: S-adenosyl-L-methionine cycle I

1. N-Acetyl-D-galactosaminyl-(N-acetylneuraminyl)-D-galactosyl-D-, EC 3.2.1.52
   H2O + GM2 => N-Acetyl-D-chondrosamine + GM3  (cytosol)
Subsystem: Glycosphingolipid biosynthesis - ganglio series

1. Penicillin hydrolase, EC 3.5.2.6
   H2O + Penam => H+ + Penicilloic acid  (cytosol)
Subsystem: Penicillin and cephalosporin biosynthesis

1. hydrogen:NADP+ oxidoreductase, EC 1.12.1.2
   NADP + H2 => NADPH + H+  (cytosol)
Subsystem: hydrogen oxidation III (anaerobic, NADP)

1. rxn07456, EC 6.3.5.5
   2 ATP + NH3 + H2CO3 => 2 ADP + Phosphate + H+ + Carbamoylphosphate  (cytosol)
Subsystem: UREA CYCLE

1. D-Ala-D-Ala dipeptidase, EC 3.4.13.22, 3.4.17.14
   H2O + Ala-Ala <=> 2 D-Alanine  (cytosol)
Subsystem: vancomycin resistance I

1. rxn07489, EC 3.1.3.-
   H2O + L-Galactose 1-phosphate => Phosphate + H+ + L-Galactose  (cytosol)
Subsystem: Ascorbate and aldarate metabolism

1. rxn07573, EC 1.1.1.-
   NADPH + H+ + 3-Oxostearoyl-CoA => NADP + 3-Hydroxystearoyl-CoA  (cytosol)
Subsystem: Biosynthesis of unsaturated fatty acids

1. octanoyl-[acp]:protein N6-octanoyltransferase, EC 2.3.1.181
   Octanoyl-ACP + Apoprotein => H+ + ACP + Protein N6-(octanoyl)lysine  (cytosol)
2. protein N6-(octanoyl)lysine:sulfur sulfurtransferase, EC 2.8.1.8
   2 S-Adenosyl-L-methionine + 2 S + Protein N6-(octanoyl)lysine => 2 L-Methionine + 2 5'-Deoxyadenosine + Protein N6-(lipoyl)lysine  (cytosol)
Subsystem: Lipoic acid metabolism

1. phenylacetonitrile aminohydrolase, EC 3.5.5.1
   NH3 + PACT => 2 H2O + H+ + Benzyl cyanide  (cytosol)
Subsystem: Styrene degradation

1. 2-Oxogluterate dehydrogenase, EC 1.2.4.2, 1.8.1.4, 2.3.1.61
   NAD + CoA + 2-Oxoglutarate => NADH + CO2 + Succinyl-CoA  (cytosol)
Subsystem: superpathway of cytosolic glycolysis (plants), pyruvate dehydrogenase and TCA cycle

1. enoyl-[acyl-carrier-protein] reductase (NADH) (n-C16:0), EC 1.3.1.9
   NADH + H+ + (2E)-Hexadecenoyl-[acp] => NAD + Palmitoyl-ACP  (cytosol)
Subsystem: superpathway of fatty acid biosynthesis II (plant)

1. enoyl-[acyl-carrier-protein] reductase (NADPH) (n-C16:0), EC 1.3.1.10
   NADPH + H+ + (2E)-Hexadecenoyl-[acp] => NADP + Palmitoyl-ACP  (cytosol)
Subsystem: palmitate biosynthesis I (animals and fungi)

1. ketol-acid reductoisomerase (2-Acetolactate), EC 1.1.1.86
   NADPH + H+ + 2-Aceto-2-hydroxybutanoate => NADP + 2,3-Dihydroxy-3-methylvalerate  (cytosol)
Subsystem: superpathway of branched chain amino acid biosynthesis

1. Spermidine acetyltransferase, EC 2.3.1.57
   Acetyl-CoA + Spermidine => CoA + H+ + N1-Acetylspermidine  (cytosol)
Subsystem: spermine and spermidine degradation I

1. beta-D-glucuronoside glucuronosohydrolase, EC 3.2.1.31
   H2O + Luteolin 7-O-[beta-D-glucuronosyl-(1->2)-beta-D-glucuronide]-4'-O-beta-D- glucuronide => Glucuronate + Luteolin 7-O-beta-D-diglucuronide  (cytosol)
Subsystem: Flavone and flavonol biosynthesis

1. Monoethylglycinexylidide amidohydrolase, EC 3.1.1.1
   H2O + Monoethylglycinexylidide <=> H+ + 2,6-DMA + N-Ethylglycine  (cytosol)
Subsystem: Drug metabolism - cytochrome P450

1. S-sulfanylglutathione:oxygen oxidoreductase, EC 1.13.11.18
   H2O + O2 + S-Sulfanylglutathione => GSH + Sulfite  (cytosol)
Subsystem: sulfide oxidation III (persulfide dioxygenase)

1. 2-dehydro-L-idonate:NADP+ 5-oxidoreductase, EC 1.1.1.274
   NADP + L-Sorbosonate <=> NADPH + H+ + 2,5-diketo-D-gluconate  (cytosol)
Subsystem: ketogluconate metabolism

1. ATP synthase (four protons for one ATP) (periplasm), EC 3.6.3.14, 7.1.2.2
   ADP [cytosol] + Phosphate [cytosol] + 4 H+ [extracellularC] => H2O [cytosol] + ATP [cytosol] + 3 H+ [cytosol]
Subsystem: ATP biosynthesis

1. 4-Methyl-2-oxopentanoate:NAD+ oxidoreductase, EC 1.2.1.25
   ADP + Phosphate + Isovaleryl-CoA => ATP + CoA + Isovaleric acid  (cytosol)
Subsystem: L-leucine degradation I